Reactions with no subsystem in an organism or community that the file does not name (part 1 of 3)
Subsystem of Model Exported from COBRA Toolbox (emilpaulitz/PCM), a genome-scale metabolic model of an organism or community that the file does not name. It holds 670 reactions and 519 genes.

- prot_pool → prot_A0A1I9LMN9 in the chloroplast. usage_prot_A0A1I9LMN9, encoded by At3g55870.
- prot_pool → prot_B5X4Z4 in the chloroplast. usage_prot_B5X4Z4, encoded by At4g37670.
- prot_pool → prot_B9DFU2 in the chloroplast. usage_prot_B9DFU2, encoded by At2g26170.
- prot_pool → prot_B9DHD3 in the chloroplast. usage_prot_B9DHD3, encoded by At5g10330.
- prot_pool → prot_F4I907 in the chloroplast. usage_prot_F4I907, encoded by At1g17650.
- prot_pool → prot_F4IPY2 in the chloroplast. usage_prot_F4IPY2, encoded by At2g31170.
- prot_pool → prot_F4JHA2 in the chloroplast. usage_prot_F4JHA2, encoded by At4g02260.
- prot_pool → prot_F4JJT9 in the chloroplast. usage_prot_F4JJT9, encoded by At4g33760.
- prot_pool → prot_F4KE63 in the chloroplast. usage_prot_F4KE63, encoded by At5g16715.
- prot_pool → prot_G00003 in the chloroplast. usage_prot_G00003, encoded by ATYo_0_1G69700.
- prot_pool → prot_G00004 in the chloroplast. usage_prot_G00004, encoded by ATYo_0_1G38810.
- prot_pool → prot_G00016 in the chloroplast. usage_prot_G00016, encoded by ATYo_0_1G26150.
- prot_pool → prot_G00017 in the chloroplast. usage_prot_G00017, encoded by ATYo_0_1G52560.
- prot_pool → prot_G00018 in the chloroplast. usage_prot_G00018, encoded by ATYo_0_1G23190.
- prot_pool → prot_G00020 in the chloroplast. usage_prot_G00020, encoded by ATYo_0_1G42890.
- prot_pool → prot_G00023 in the chloroplast. usage_prot_G00023, encoded by ATYo_0_1G66680.
- prot_pool → prot_G00032 in the chloroplast. usage_prot_G00032, encoded by ATYo_0_1G25310.
- prot_pool → prot_G00033 in the chloroplast. usage_prot_G00033, encoded by ATYo_0_1G38960.
- prot_pool → prot_G00036 in the chloroplast. usage_prot_G00036, encoded by ATYo_0_1G18360.
- prot_pool → prot_G00044 in the chloroplast. usage_prot_G00044, encoded by ATYo_0_1G66420.
- prot_pool → prot_G00047 in the chloroplast. usage_prot_G00047, encoded by ATYo_0_1G60490.
- prot_pool → prot_G00052 in the chloroplast. usage_prot_G00052, encoded by ATYo_0_1G37120.
- Pyruvate + H+, proton + (R)-N6-lipoyl-L-lysyl-[protein] + 0.0210997 prot_G00052 → (R)-N6-(S8-acetyldihydrolipoyl)-L-lysine residue + CO2, carbon dioxide in the chloroplast. pyruvate:[dihydrolipoyllysine-residue acetyltransferase]-lipoyllysine 2-oxidoreductase (decarboxylating, acceptor-acetylating) (EC 1.2.4.1), encoded by ATYo_0_1G37120.
- NADPH + CO2, carbon dioxide + 0.447846 prot_standard → NADP+ + Formate in the chloroplast. formate:NADP+ oxidoreductase (reversible) (EC 1.17.1.10), no gene assigned. Evidence and GPR from Uniprot or BRENDA
- NADP+ + Formate + 0.447846 prot_standard → NADPH + CO2, carbon dioxide in the chloroplast. formate:NADP+ oxidoreductase (EC 1.17.1.10), no gene assigned. Evidence and GPR from Uniprot or BRENDA
- prot_pool → prot_G00061 in the chloroplast. usage_prot_G00061, encoded by ATYo_0_1G36490.
- prot_pool → prot_G00068 in the chloroplast. usage_prot_G00068, encoded by ATYo_0_1G55260.
- prot_pool → prot_G00070 in the chloroplast. usage_prot_G00070, encoded by ATYo_0_1G72500.
- prot_pool → prot_G00074 in the chloroplast. usage_prot_G00074, encoded by ATYo_0_1G42870.
- prot_pool → prot_G00080 in the chloroplast. usage_prot_G00080, encoded by ATYo_0_1G36900.
- Adenosine 5-triphosphate + 2 H+, proton + Bicarbonate + 3.20594 prot_G00080 → Adenosine 5-diphosphate + Carboxyphosphate in the chloroplast. ATP:HCO3- phosphotransferase (EC 6.3.5.5), encoded by ATYo_0_1G36900.
- Adenosine 5-diphosphate + 3 H+, proton + D-Ribose 5-phosphate + 0.447846 prot_standard → Orthophosphate + ADP-ribose in the chloroplast. ADP:D-ribose-5-phosphate adenylyltransferase (EC 2.7.7.35), no gene assigned. Evidence and GPR from Uniprot or BRENDA
- Adenosine 5-diphosphate + H+, proton + Sucrose + 0.647426 prot_Q00917 → D-Fructose + ADP-Glucose in the chloroplast. ADP-glucose:D-fructose 2-alpha-D-glucosyltransferase (EC 2.4.1.13), encoded by At5g49190. Evidence and GPR from Uniprot or BRENDA
- D-Fructose + ADP-Glucose + 0.647426 prot_Q00917 → Adenosine 5-diphosphate + H+, proton + Sucrose in the chloroplast. ADP-glucose:D-fructose 2-alpha-D-glucosyltransferase (reversible) (EC 2.4.1.13), encoded by At5g49190. Evidence and GPR from Uniprot or BRENDA
- H2O, water + NADH + 2 H+, proton + 0.447846 prot_standard → (6S)-6beta-Hydroxy-1,4,5,6-tetrahydronicotinamide-adenine dinucleotide in the chloroplast. spontaneous NADH damaging; MNXR117736, no gene assigned.
- NADH + H+, proton + Glutathione disulfide + 0.28052 prot_G00908 → 2 Glutathione + NAD+ in the chloroplast. glutathione:NAD+ oxidoreductase (reversible) (EC 1.8.1.7), encoded by ATYo_0_3G49730.
- 2 Glutathione + NAD+ + 0.261826 prot_G00908 → NADH + H+, proton + Glutathione disulfide in the chloroplast. glutathione:NAD+ oxidoreductase (EC 1.8.1.7), encoded by ATYo_0_3G49730.
- Glutamate + H+, proton + 0.447846 prot_standard → D-Glutamate in the chloroplast. glutamate racemase (EC 5.1.1.3), no gene assigned. Evidence exists only for production of D-glutamate, so there must be some way to get rid of it
- D-Glutamate + 0.447846 prot_standard → Glutamate + H+, proton in the chloroplast. glutamate racemase (reversible) (EC 5.1.1.3), no gene assigned. Evidence exists only for production of D-glutamate, so there must be some way to get rid of it
- Phosphoenolpyruvate + H+, proton + Guanosine diphosphate + 0.00453322 prot_G00301 + 0.00471225 prot_G00948 → Pyruvate + Guanosine triphosphate in the chloroplast. GTP:pyruvate 2-O-phosphotransferase (EC 2.7.1.40), encoded by ATYo_0_1G39180 and ATYo_0_3G32130.
- Pyruvate + D-Glutamate + 0.0335498 prot_Q8L493 → alpha-Ketoglutarate, 2-Oxoglutarate + H+, proton + D-Alanine in the chloroplast. D-alanine:2-oxoglutarate aminotransferase (reversible) (EC 2.6.1.21), encoded by At5g57850. Imported from aragem model, gpr from Uniprot
- alpha-Ketoglutarate, 2-Oxoglutarate + H+, proton + D-Alanine + 0.0335498 prot_Q8L493 → Pyruvate + D-Glutamate in the chloroplast. D-alanine:2-oxoglutarate aminotransferase (EC 2.6.1.21), encoded by At5g57850. Imported from aragem model, gpr from Uniprot
- Pyruvate + H+, proton + (R)-N6-lipoyl-L-lysyl-[protein] + 0.0225383 prot_G00196 → (R)-N6-(S8-acetyldihydrolipoyl)-L-lysine residue + CO2, carbon dioxide in the chloroplast. pyruvate:[dihydrolipoyllysine-residue acetyltransferase]-lipoyllysine 2-oxidoreductase (decarboxylating, acceptor-acetylating) (EC 1.2.4.1), encoded by ATYo_0_1G10090.
- Pyruvate + H+, proton + (R)-N6-lipoyl-L-lysyl-[protein] + 0.0209608 prot_G00459 → (R)-N6-(S8-acetyldihydrolipoyl)-L-lysine residue + CO2, carbon dioxide in the chloroplast. pyruvate:[dihydrolipoyllysine-residue acetyltransferase]-lipoyllysine 2-oxidoreductase (decarboxylating, acceptor-acetylating) (EC 1.2.4.1), encoded by ATYo_0_2G33220.
- Pyruvate + 2-(alpha-Hydroxyethyl)thiamine diphosphate + 1.04377 prot_G00906 → ThPP, Thiamine pyrophosphate + 2-Acetolactate in the chloroplast. 2-Acetolactate pyruvate-lyase (carboxylating) (reversible) (EC 2.2.1.6), encoded by ATYo_0_3G43890.
- ThPP, Thiamine pyrophosphate + 2-Acetolactate + 1.13234 prot_G00906 → Pyruvate + 2-(alpha-Hydroxyethyl)thiamine diphosphate in the chloroplast. 2-Acetolactate pyruvate-lyase (carboxylating) (EC 2.2.1.6), encoded by ATYo_0_3G43890.
- H+, proton + 2-Oxobutanoate + 2-(alpha-Hydroxyethyl)thiamine diphosphate + 5.09234 prot_G00906 → ThPP, Thiamine pyrophosphate + (S)-2-Aceto-2-hydroxybutanoate in the chloroplast. (S)-2-Aceto-2-hydroxybutanoate pyruvate-lyase (carboxylating) (EC 2.2.1.6), encoded by ATYo_0_3G43890.
- ThPP, Thiamine pyrophosphate + (S)-2-Aceto-2-hydroxybutanoate + 1.13234 prot_G00906 → H+, proton + 2-Oxobutanoate + 2-(alpha-Hydroxyethyl)thiamine diphosphate in the chloroplast. (S)-2-Aceto-2-hydroxybutanoate pyruvate-lyase (carboxylating) (reversible) (EC 2.2.1.6), encoded by ATYo_0_3G43890.
- Phosphoenolpyruvate + H+, proton + Guanosine diphosphate + 0.00471225 prot_G00948 + 0.00459929 prot_G01291 → Pyruvate + Guanosine triphosphate in the chloroplast. GTP:pyruvate 2-O-phosphotransferase (EC 2.7.1.40), encoded by ATYo_0_3G32130 and ATYo_0_5G51760.
- Phosphoenolpyruvate + H+, proton + CDP + 0.00453322 prot_G00301 + 0.00471225 prot_G00948 → Pyruvate + Cytidine triphosphate in the chloroplast. CTP:pyruvate 2-O-phosphotransferase (EC 2.7.1.40), encoded by ATYo_0_1G39180 and ATYo_0_3G32130.
- H+, proton + D-Fructose 6-phosphate + Cytidine triphosphate + 0.226403 prot_G00476 → CDP + Fructose 1,6-bisphosphate in the chloroplast. CTP:D-fructose-6-phosphate 1-phosphotransferase (EC 2.7.1.11), encoded by ATYo_0_2G21980.
- Phosphoenolpyruvate + H+, proton + CDP + 0.00471225 prot_G00948 + 0.00459929 prot_G01291 → Pyruvate + Cytidine triphosphate in the chloroplast. CTP:pyruvate 2-O-phosphotransferase (EC 2.7.1.40), encoded by ATYo_0_3G32130 and ATYo_0_5G51760.
- H+, proton + D-Fructose 6-phosphate + Cytidine triphosphate + 0.226306 prot_G01247 → CDP + Fructose 1,6-bisphosphate in the chloroplast. CTP:D-fructose-6-phosphate 1-phosphotransferase (EC 2.7.1.11), encoded by ATYo_0_5G60240.
- Uridine diphosphate + Phosphoenolpyruvate + H+, proton + 0.00453322 prot_G00301 + 0.00471225 prot_G00948 → Pyruvate + Uridine triphosphate in the chloroplast. UTP:pyruvate 2-O-phosphotransferase (EC 2.7.1.40), encoded by ATYo_0_1G39180 and ATYo_0_3G32130.
- Uridine triphosphate + H+, proton + D-Fructose 6-phosphate + 0.226403 prot_G00476 → Uridine diphosphate + Fructose 1,6-bisphosphate in the chloroplast. UTP:D-fructose-6-phosphate 1-phosphotransferase (EC 2.7.1.11), encoded by ATYo_0_2G21980.
- Uridine diphosphate + Phosphoenolpyruvate + H+, proton + 0.00471225 prot_G00948 + 0.00459929 prot_G01291 → Pyruvate + Uridine triphosphate in the chloroplast. UTP:pyruvate 2-O-phosphotransferase (EC 2.7.1.40), encoded by ATYo_0_3G32130 and ATYo_0_5G51760.
- Uridine triphosphate + H+, proton + D-Fructose 6-phosphate + 0.226306 prot_G01247 → Uridine diphosphate + Fructose 1,6-bisphosphate in the chloroplast. UTP:D-fructose-6-phosphate 1-phosphotransferase (EC 2.7.1.11), encoded by ATYo_0_5G60240.
- Phosphoenolpyruvate + 2 H+, proton + IDP + 0.00453322 prot_G00301 + 0.00471225 prot_G00948 → Pyruvate + ITP in the chloroplast. ITP:pyruvate 2-O-phosphotransferase (EC 2.7.1.40), encoded by ATYo_0_1G39180 and ATYo_0_3G32130.
- ITP + D-Fructose 6-phosphate + 0.226403 prot_G00476 → IDP + Fructose 1,6-bisphosphate in the chloroplast. ITP:D-fructose-6-phosphate 1-phosphotransferase (EC 2.7.1.11), encoded by ATYo_0_2G21980.
- Phosphoenolpyruvate + 2 H+, proton + IDP + 0.00471225 prot_G00948 + 0.00459929 prot_G01291 → Pyruvate + ITP in the chloroplast. ITP:pyruvate 2-O-phosphotransferase (EC 2.7.1.40), encoded by ATYo_0_3G32130 and ATYo_0_5G51760.
- ITP + D-Fructose 6-phosphate + 0.226306 prot_G01247 → IDP + Fructose 1,6-bisphosphate in the chloroplast. ITP:D-fructose-6-phosphate 1-phosphotransferase (EC 2.7.1.11), encoded by ATYo_0_5G60240.
- Phosphoenolpyruvate + H+, proton + dADP + 0.00453322 prot_G00301 + 0.00471225 prot_G00948 → Pyruvate + dATP in the chloroplast. dATP:pyruvate 2-O-phosphotransferase (EC 2.7.1.40), encoded by ATYo_0_1G39180 and ATYo_0_3G32130.
- Phosphoenolpyruvate + H+, proton + dADP + 0.00471225 prot_G00948 + 0.00459929 prot_G01291 → Pyruvate + dATP in the chloroplast. dATP:pyruvate 2-O-phosphotransferase (EC 2.7.1.40), encoded by ATYo_0_3G32130 and ATYo_0_5G51760.
- Glutamine + H+, proton + Phenylpyruvate + 0.447846 prot_standard → 2-Oxoglutaramate + Phenylalanine in the chloroplast. L-glutamine:phenylpyruvate aminotransferase (EC 2.6.1.64), no gene assigned. Evidence and GPR from Uniprot or BRENDA
- 2-Oxoglutaramate + Phenylalanine + 0.447846 prot_standard → Glutamine + H+, proton + Phenylpyruvate in the chloroplast. L-glutamine:phenylpyruvate aminotransferase (reversible) (EC 2.6.1.64), no gene assigned. Evidence and GPR from Uniprot or BRENDA
- H+, proton + 10-Formyltetrahydrofolate + 0.0641252 prot_G01061 → H2O, water + 5,10-Methenyltetrahydrofolate in the chloroplast. 5,10-Methenyltetrahydrofolate 5-hydrolase (decyclizing) (reversible) (EC 3.5.4.9), encoded by ATYo_0_4G10660.
- H2O, water + NADPH + 0.447846 prot_standard → (6S)-6beta-Hydroxy-1,4,5,6-tetrahydronicotinamide-adenine dinucleotide phosphate in the chloroplast. spontaneous NADPH damaging; MNXR159750, no gene assigned.
- H2O, water + Adenosine 3',5'-bisphosphate + 0.447846 prot_standard → Adenosine 5-monophosphate + Orthophosphate in the chloroplast. adenosine-3',5'-bisphosphate 3'-phosphohydrolase (EC 3.1.3.7, 3.1.3.97), no gene assigned. Imported from aragem model, gpr from Uniprot
- Adenosine 5-monophosphate + 2 H+, proton + Sulfite + Thioredoxin disulfide + 0.447846 prot_standard → Adenosine 5-phosphosulfate + Thioredoxin in the chloroplast. AMP,sulfite:thioredoxin-disulfide oxidoreductase (adenosine-5'-phosphosulfate-forming) (EC 1.8.4.10), no gene assigned. Evidence and GPR from Uniprot or BRENDA
- Thiosulfate + Thioredoxin + O-Acetyl-L-serine + 0.0498755 prot_P47999 → Acetate + 2 H+, proton + Sulfite + Cysteine + Thioredoxin disulfide in the chloroplast. O3-acetyl-L-serine:thiosulfate 2-amino-2-carboxyethyltransferase (reducing, L-cysteine-forming); (EC 2.5.1.47), encoded by At2g43750.
- Acetate + 2 H+, proton + Sulfite + Cysteine + Thioredoxin disulfide + 0.00533231 prot_P47999 → Thiosulfate + Thioredoxin + O-Acetyl-L-serine in the chloroplast. O3-acetyl-L-serine:thiosulfate 2-amino-2-carboxyethyltransferase (reducing, L-cysteine-forming); (reversible) (EC 2.5.1.47), encoded by At2g43750.
- Thioredoxin + [Protein]-S-sulfanyl-L-cysteine + 0.447846 prot_standard → H+, proton + Thioredoxin disulfide + [Protein]-L-cysteine + Hydrosulfide in the chloroplast. R12690 (EC 2.8.1.2), no gene assigned. Evidence and GPR from Uniprot or BRENDA
- 3 H+, proton + [PR0101] Isopentenyl_diphosphate + Dimethylallyl_diphosphate + 0.447846 prot_standard → Diphosphate, Pyrophosphate + Neryl diphosphate in the chloroplast. dimethylallyl-diphosphate:isopentenyl-diphosphate dimethylallylcistransferase (EC 2.5.1.142, 2.5.1.28, 2.5.1.92), no gene assigned. Evidence and GPR from Uniprot or BRENDA
- Diphosphate, Pyrophosphate + all-trans-Octaprenyl diphosphate + 27.7594 prot_Q5M731 → [PR0101] Isopentenyl_diphosphate + all-trans-Heptaprenyl diphosphate in the chloroplast. rxn12008 (EC 2.5.1.-), encoded by At1g22940. Imported from aragem model, gpr from Uniprot
- [PR0101] Isopentenyl_diphosphate + all-trans-Hexaprenyl diphosphate + 34.2924 prot_Q5M731 → Diphosphate, Pyrophosphate + all-trans-Heptaprenyl diphosphate in the chloroplast. trans-hexaprenyltranstransferase (EC 2.5.1.-), encoded by At1g22940. Imported from aragem model, gpr from Uniprot
- Diphosphate, Pyrophosphate + all-trans-Octaprenyl diphosphate + 76.9609 prot_Q8S948 → [PR0101] Isopentenyl_diphosphate + all-trans-Heptaprenyl diphosphate in the chloroplast. rxn12008 (EC 2.5.1.-), encoded by At1g78510. Imported from aragem model, gpr from Uniprot
- [PR0101] Isopentenyl_diphosphate + all-trans-Hexaprenyl diphosphate + 80.4705 prot_Q8S948 → Diphosphate, Pyrophosphate + all-trans-Heptaprenyl diphosphate in the chloroplast. trans-hexaprenyltranstransferase (EC 2.5.1.-), encoded by At1g78510. Imported from aragem model, gpr from Uniprot
- Diphosphate, Pyrophosphate + all-trans-Octaprenyl diphosphate + 225.295 prot_Q9ZU77 → [PR0101] Isopentenyl_diphosphate + all-trans-Heptaprenyl diphosphate in the chloroplast. rxn12008 (EC 2.5.1.-), encoded by At2g18620. Imported from aragem model, gpr from Uniprot
- [PR0101] Isopentenyl_diphosphate + all-trans-Hexaprenyl diphosphate + 236.586 prot_Q9ZU77 → Diphosphate, Pyrophosphate + all-trans-Heptaprenyl diphosphate in the chloroplast. trans-hexaprenyltranstransferase (EC 2.5.1.-), encoded by At2g18620. Imported from aragem model, gpr from Uniprot
- Diphosphate, Pyrophosphate + all-trans-Octaprenyl diphosphate + 27.6895 prot_Q9LRR0 → [PR0101] Isopentenyl_diphosphate + all-trans-Heptaprenyl diphosphate in the chloroplast. rxn12008 (EC 2.5.1.-), encoded by At3g14510. Imported from aragem model, gpr from Uniprot
- [PR0101] Isopentenyl_diphosphate + all-trans-Hexaprenyl diphosphate + 28.9043 prot_Q9LRR0 → Diphosphate, Pyrophosphate + all-trans-Heptaprenyl diphosphate in the chloroplast. trans-hexaprenyltranstransferase (EC 2.5.1.-), encoded by At3g14510. Imported from aragem model, gpr from Uniprot
- Diphosphate, Pyrophosphate + all-trans-Octaprenyl diphosphate + 583.832 prot_Q9LUE1 → [PR0101] Isopentenyl_diphosphate + all-trans-Heptaprenyl diphosphate in the chloroplast. rxn12008 (EC 2.5.1.-), encoded by At3g14530. Imported from aragem model, gpr from Uniprot
- [PR0101] Isopentenyl_diphosphate + all-trans-Hexaprenyl diphosphate + 603.511 prot_Q9LUE1 → Diphosphate, Pyrophosphate + all-trans-Heptaprenyl diphosphate in the chloroplast. trans-hexaprenyltranstransferase (EC 2.5.1.-), encoded by At3g14530. Imported from aragem model, gpr from Uniprot
- Diphosphate, Pyrophosphate + all-trans-Octaprenyl diphosphate + 36.6633 prot_Q9LUD9 → [PR0101] Isopentenyl_diphosphate + all-trans-Heptaprenyl diphosphate in the chloroplast. rxn12008 (EC 2.5.1.-), encoded by At3g14550. Imported from aragem model, gpr from Uniprot
- [PR0101] Isopentenyl_diphosphate + all-trans-Hexaprenyl diphosphate + 38.5495 prot_Q9LUD9 → Diphosphate, Pyrophosphate + all-trans-Heptaprenyl diphosphate in the chloroplast. trans-hexaprenyltranstransferase (EC 2.5.1.-), encoded by At3g14550. Imported from aragem model, gpr from Uniprot
- Diphosphate, Pyrophosphate + all-trans-Octaprenyl diphosphate + 37.3429 prot_Q9LIA0 → [PR0101] Isopentenyl_diphosphate + all-trans-Heptaprenyl diphosphate in the chloroplast. rxn12008 (EC 2.5.1.-), encoded by At3g29430. Imported from aragem model, gpr from Uniprot
- [PR0101] Isopentenyl_diphosphate + all-trans-Hexaprenyl diphosphate + 39.4941 prot_Q9LIA0 → Diphosphate, Pyrophosphate + all-trans-Heptaprenyl diphosphate in the chloroplast. trans-hexaprenyltranstransferase (EC 2.5.1.-), encoded by At3g29430. Imported from aragem model, gpr from Uniprot
- Diphosphate, Pyrophosphate + all-trans-Octaprenyl diphosphate + 93.9666 prot_Q9LHR4 → [PR0101] Isopentenyl_diphosphate + all-trans-Heptaprenyl diphosphate in the chloroplast. rxn12008 (EC 2.5.1.-), encoded by At3g32040. Imported from aragem model, gpr from Uniprot
- [PR0101] Isopentenyl_diphosphate + all-trans-Hexaprenyl diphosphate + 98.4127 prot_Q9LHR4 → Diphosphate, Pyrophosphate + all-trans-Heptaprenyl diphosphate in the chloroplast. trans-hexaprenyltranstransferase (EC 2.5.1.-), encoded by At3g32040. Imported from aragem model, gpr from Uniprot
- Diphosphate, Pyrophosphate + all-trans-Octaprenyl diphosphate + 22.3278 prot_P34802 → [PR0101] Isopentenyl_diphosphate + all-trans-Heptaprenyl diphosphate in the chloroplast. rxn12008 (EC 2.5.1.-), encoded by At4g36810. Imported from aragem model, gpr from Uniprot
- [PR0101] Isopentenyl_diphosphate + all-trans-Hexaprenyl diphosphate + 23.8807 prot_P34802 → Diphosphate, Pyrophosphate + all-trans-Heptaprenyl diphosphate in the chloroplast. trans-hexaprenyltranstransferase (EC 2.5.1.-), encoded by At4g36810. Imported from aragem model, gpr from Uniprot
- Diphosphate, Pyrophosphate + 2-cis,6-cis-Farnesyl diphosphate + 0.447846 prot_standard → [PR0101] Isopentenyl_diphosphate + Neryl diphosphate in the chloroplast. (reversible) (EC 2.5.1.142, 2.5.1.92), no gene assigned.
- [PR0101] Isopentenyl_diphosphate + all-trans-Pentaprenyl diphosphate + 39.6107 prot_Q5M731 → Diphosphate, Pyrophosphate + all-trans-Hexaprenyl diphosphate in the chloroplast. PPTT (EC 2.5.1.-), encoded by At1g22940. Imported from aragem model, gpr from Uniprot
- Diphosphate, Pyrophosphate + Nerylneryl diphosphate + 0.447846 prot_standard → [PR0101] Isopentenyl_diphosphate + 2-cis,6-cis-Farnesyl diphosphate in the chloroplast. (reversible) (EC 2.5.1.142), no gene assigned.
- [PR0101] Isopentenyl_diphosphate + all-trans-Pentaprenyl diphosphate + 83.1799 prot_Q8S948 → Diphosphate, Pyrophosphate + all-trans-Hexaprenyl diphosphate in the chloroplast. PPTT (EC 2.5.1.-), encoded by At1g78510. Imported from aragem model, gpr from Uniprot
- [PR0101] Isopentenyl_diphosphate + all-trans-Pentaprenyl diphosphate + 244.955 prot_Q9ZU77 → Diphosphate, Pyrophosphate + all-trans-Hexaprenyl diphosphate in the chloroplast. PPTT (EC 2.5.1.-), encoded by At2g18620. Imported from aragem model, gpr from Uniprot
- [PR0101] Isopentenyl_diphosphate + all-trans-Pentaprenyl diphosphate + 29.8548 prot_Q9LRR0 → Diphosphate, Pyrophosphate + all-trans-Hexaprenyl diphosphate in the chloroplast. PPTT (EC 2.5.1.-), encoded by At3g14510. Imported from aragem model, gpr from Uniprot
- [PR0101] Isopentenyl_diphosphate + all-trans-Pentaprenyl diphosphate + 617.385 prot_Q9LUE1 → Diphosphate, Pyrophosphate + all-trans-Hexaprenyl diphosphate in the chloroplast. PPTT (EC 2.5.1.-), encoded by At3g14530. Imported from aragem model, gpr from Uniprot
- [PR0101] Isopentenyl_diphosphate + all-trans-Pentaprenyl diphosphate + 40.0223 prot_Q9LUD9 → Diphosphate, Pyrophosphate + all-trans-Hexaprenyl diphosphate in the chloroplast. PPTT (EC 2.5.1.-), encoded by At3g14550. Imported from aragem model, gpr from Uniprot
- [PR0101] Isopentenyl_diphosphate + all-trans-Pentaprenyl diphosphate + 41.1821 prot_Q9LIA0 → Diphosphate, Pyrophosphate + all-trans-Hexaprenyl diphosphate in the chloroplast. PPTT (EC 2.5.1.-), encoded by At3g29430. Imported from aragem model, gpr from Uniprot
- [PR0101] Isopentenyl_diphosphate + all-trans-Pentaprenyl diphosphate + 101.841 prot_Q9LHR4 → Diphosphate, Pyrophosphate + all-trans-Hexaprenyl diphosphate in the chloroplast. PPTT (EC 2.5.1.-), encoded by At3g32040. Imported from aragem model, gpr from Uniprot
- [PR0101] Isopentenyl_diphosphate + all-trans-Pentaprenyl diphosphate + 24.8043 prot_P34802 → Diphosphate, Pyrophosphate + all-trans-Hexaprenyl diphosphate in the chloroplast. PPTT (EC 2.5.1.-), encoded by At4g36810. Imported from aragem model, gpr from Uniprot
- [PR0101] Isopentenyl_diphosphate + all-trans-Octaprenyl diphosphate + 27.7594 prot_Q5M731 → Diphosphate, Pyrophosphate + all-trans-Nonaprenyl diphosphate in the chloroplast. (E)-octaprenyl-diphosphate:isopentenyl-diphosphate octaprenyltranstransferase (EC 2.5.1.-), encoded by At1g22940. Imported from aragem model, gpr from Uniprot
- [PR0101] Isopentenyl_diphosphate + all-trans-Octaprenyl diphosphate + 76.9609 prot_Q8S948 → Diphosphate, Pyrophosphate + all-trans-Nonaprenyl diphosphate in the chloroplast. (E)-octaprenyl-diphosphate:isopentenyl-diphosphate octaprenyltranstransferase (EC 2.5.1.-), encoded by At1g78510. Imported from aragem model, gpr from Uniprot
- [PR0101] Isopentenyl_diphosphate + all-trans-Octaprenyl diphosphate + 225.295 prot_Q9ZU77 → Diphosphate, Pyrophosphate + all-trans-Nonaprenyl diphosphate in the chloroplast. (E)-octaprenyl-diphosphate:isopentenyl-diphosphate octaprenyltranstransferase (EC 2.5.1.-), encoded by At2g18620. Imported from aragem model, gpr from Uniprot
- [PR0101] Isopentenyl_diphosphate + all-trans-Octaprenyl diphosphate + 27.6895 prot_Q9LRR0 → Diphosphate, Pyrophosphate + all-trans-Nonaprenyl diphosphate in the chloroplast. (E)-octaprenyl-diphosphate:isopentenyl-diphosphate octaprenyltranstransferase (EC 2.5.1.-), encoded by At3g14510. Imported from aragem model, gpr from Uniprot
- [PR0101] Isopentenyl_diphosphate + all-trans-Octaprenyl diphosphate + 583.832 prot_Q9LUE1 → Diphosphate, Pyrophosphate + all-trans-Nonaprenyl diphosphate in the chloroplast. (E)-octaprenyl-diphosphate:isopentenyl-diphosphate octaprenyltranstransferase (EC 2.5.1.-), encoded by At3g14530. Imported from aragem model, gpr from Uniprot
- [PR0101] Isopentenyl_diphosphate + all-trans-Octaprenyl diphosphate + 36.6633 prot_Q9LUD9 → Diphosphate, Pyrophosphate + all-trans-Nonaprenyl diphosphate in the chloroplast. (E)-octaprenyl-diphosphate:isopentenyl-diphosphate octaprenyltranstransferase (EC 2.5.1.-), encoded by At3g14550. Imported from aragem model, gpr from Uniprot
- [PR0101] Isopentenyl_diphosphate + all-trans-Octaprenyl diphosphate + 37.3429 prot_Q9LIA0 → Diphosphate, Pyrophosphate + all-trans-Nonaprenyl diphosphate in the chloroplast. (E)-octaprenyl-diphosphate:isopentenyl-diphosphate octaprenyltranstransferase (EC 2.5.1.-), encoded by At3g29430. Imported from aragem model, gpr from Uniprot
- [PR0101] Isopentenyl_diphosphate + all-trans-Octaprenyl diphosphate + 93.9666 prot_Q9LHR4 → Diphosphate, Pyrophosphate + all-trans-Nonaprenyl diphosphate in the chloroplast. (E)-octaprenyl-diphosphate:isopentenyl-diphosphate octaprenyltranstransferase (EC 2.5.1.-), encoded by At3g32040. Imported from aragem model, gpr from Uniprot
- [PR0101] Isopentenyl_diphosphate + all-trans-Octaprenyl diphosphate + 22.3278 prot_P34802 → Diphosphate, Pyrophosphate + all-trans-Nonaprenyl diphosphate in the chloroplast. (E)-octaprenyl-diphosphate:isopentenyl-diphosphate octaprenyltranstransferase (EC 2.5.1.-), encoded by At4g36810. Imported from aragem model, gpr from Uniprot
- [PR0101] Isopentenyl_diphosphate + Neryl diphosphate + 0.447846 prot_standard → Diphosphate, Pyrophosphate + 2-cis,6-cis-Farnesyl diphosphate in the chloroplast. R12638 (EC 2.5.1.142, 2.5.1.92), no gene assigned.
- [PR0101] Isopentenyl_diphosphate + 2-cis,6-cis-Farnesyl diphosphate + 0.447846 prot_standard → Diphosphate, Pyrophosphate + Nerylneryl diphosphate in the chloroplast. R12639 (EC 2.5.1.142), no gene assigned.
- [PR0101] Isopentenyl_diphosphate + all-trans-Heptaprenyl diphosphate + 36.0549 prot_Q5M731 → Diphosphate, Pyrophosphate + all-trans-Octaprenyl diphosphate in the chloroplast. (E)-heptaprenyl-diphosphate:isopentenyl-diphosphate heptaprenyltranstransferase, encoded by At1g22940.
- [PR0101] Isopentenyl_diphosphate + all-trans-Heptaprenyl diphosphate + 0.4159 prot_Q8S948 → Diphosphate, Pyrophosphate + all-trans-Octaprenyl diphosphate in the chloroplast. (E)-heptaprenyl-diphosphate:isopentenyl-diphosphate heptaprenyltranstransferase, encoded by At1g78510.
- [PR0101] Isopentenyl_diphosphate + all-trans-Heptaprenyl diphosphate + 9.44192 prot_Q9ZU77 → Diphosphate, Pyrophosphate + all-trans-Octaprenyl diphosphate in the chloroplast. (E)-heptaprenyl-diphosphate:isopentenyl-diphosphate heptaprenyltranstransferase, encoded by At2g18620.
- [PR0101] Isopentenyl_diphosphate + all-trans-Heptaprenyl diphosphate + 9.82222 prot_Q9LRR0 → Diphosphate, Pyrophosphate + all-trans-Octaprenyl diphosphate in the chloroplast. (E)-heptaprenyl-diphosphate:isopentenyl-diphosphate heptaprenyltranstransferase, encoded by At3g14510.
- [PR0101] Isopentenyl_diphosphate + all-trans-Heptaprenyl diphosphate + 9.76591 prot_Q9LUE1 → Diphosphate, Pyrophosphate + all-trans-Octaprenyl diphosphate in the chloroplast. (E)-heptaprenyl-diphosphate:isopentenyl-diphosphate heptaprenyltranstransferase, encoded by At3g14530.
- [PR0101] Isopentenyl_diphosphate + all-trans-Heptaprenyl diphosphate + 9.80909 prot_Q9LUD9 → Diphosphate, Pyrophosphate + all-trans-Octaprenyl diphosphate in the chloroplast. (E)-heptaprenyl-diphosphate:isopentenyl-diphosphate heptaprenyltranstransferase, encoded by At3g14550.
- [PR0101] Isopentenyl_diphosphate + all-trans-Heptaprenyl diphosphate + 9.72273 prot_Q9LIA0 → Diphosphate, Pyrophosphate + all-trans-Octaprenyl diphosphate in the chloroplast. (E)-heptaprenyl-diphosphate:isopentenyl-diphosphate heptaprenyltranstransferase, encoded by At3g29430.
- [PR0101] Isopentenyl_diphosphate + all-trans-Heptaprenyl diphosphate + 9.83232 prot_Q9LHR4 → Diphosphate, Pyrophosphate + all-trans-Octaprenyl diphosphate in the chloroplast. (E)-heptaprenyl-diphosphate:isopentenyl-diphosphate heptaprenyltranstransferase, encoded by At3g32040.
- [PR0101] Isopentenyl_diphosphate + all-trans-Heptaprenyl diphosphate + 10.1449 prot_P34802 → Diphosphate, Pyrophosphate + all-trans-Octaprenyl diphosphate in the chloroplast. (E)-heptaprenyl-diphosphate:isopentenyl-diphosphate heptaprenyltranstransferase, encoded by At4g36810.
- Phosphoenolpyruvate + 2 H+, proton + dGDP + 0.00542854 prot_Q93Z53 + 0.00564667 prot_Q9LIK0 → Pyruvate + dGTP in the chloroplast. dGTP:pyruvate 2-O-phosphotransferase (EC 2.7.1.40), encoded by At1g32440 and At3g22960.
- Phosphoenolpyruvate + 2 H+, proton + dGDP + 0.00550718 prot_Q9FLW9 + 0.00564667 prot_Q9LIK0 → Pyruvate + dGTP in the chloroplast. dGTP:pyruvate 2-O-phosphotransferase (EC 2.7.1.40), encoded by At3g22960 and At5g52920.
- NADPH + H+, proton + Thioredoxin disulfide + 0.14108 prot_O22229 → NADP+ + Thioredoxin in the chloroplast. NADPH:oxidized-thioredoxin oxidoreductase (EC 1.8.1.9), encoded by At2g41680.
- 2 H+, proton + beta-D-glucose 6-phosphate + 0.00466817 prot_G01120 → D-Fructose 6-phosphate in the chloroplast. beta-D-Glucose 6-phosphate ketol-isomerase (EC 5.3.1.9), encoded by ATYo_0_4G31890.
- D-Fructose 6-phosphate + 0.0239154 prot_G01120 → 2 H+, proton + beta-D-glucose 6-phosphate in the chloroplast. beta-D-Glucose 6-phosphate ketol-isomerase (reversible) (EC 5.3.1.9), encoded by ATYo_0_4G31890.